blankName (saracardoso/Metabolic_Models): Transport reactions (part 3 of 20)
Organism: Homo sapiens
4034 reactions and 586 genes.

reaction | equation | compartment | EC | gene rule | PMID
MAR06075 | glycolithocholate [extracellular] + HCO3- [cytosol] + S-glutathionyl-2-4-dinitrobenzene [cytosol] → glycolithocholate [cytosol] + HCO3- [extracellular] + S-glutathionyl-2-4-dinitrobenzene [extracellular] | several | - | SLCO1A2 and SLCO1B3 | 11076394, 11076396, 14579113 Closed in the default model.
MAR06076 | glycolithocholate [extracellular] + HCO3- [cytosol] + S-glutathionyl-ethacrynic acid [cytosol] → glycolithocholate [cytosol] + HCO3- [extracellular] + S-glutathionyl-ethacrynic acid [extracellular] | several | - | SLCO1A2 and SLCO1B3 | 11076394, 11076396, 14579113 Closed in the default model.
MAR06077 | glutathionyl-leukotriene C4 [cytosol] + HCO3- [cytosol] + ursodeoxycholate [extracellular] → glutathionyl-leukotriene C4 [extracellular] + HCO3- [extracellular] + ursodeoxycholate [cytosol] | several | - | SLCO1A2 and SLCO1B3 | 11076394, 11076396, 14579113 Closed in the default model.
Transport of Bile Acid, Ursodeoxycholate, Active Transport | ATP [cytosol] + H2O [cytosol] + ursodeoxycholate [cytosol] → ADP [cytosol] + H+ [cytosol] + Pi [cytosol] + ursodeoxycholate [extracellular] | several | - | ABCC2 or ABCB11 or ABCC3 or ABCC4 | 19498215 Closed in the default model.
MAR06078 | HCO3- [cytosol] + S-glutathionyl-2-4-dinitrobenzene [cytosol] + ursodeoxycholate [extracellular] → HCO3- [extracellular] + S-glutathionyl-2-4-dinitrobenzene [extracellular] + ursodeoxycholate [cytosol] | several | - | SLCO1A2 and SLCO1B3 | 11076394, 11076396, 14579113 Closed in the default model.
MAR06079 | HCO3- [cytosol] + S-glutathionyl-ethacrynic acid [cytosol] + ursodeoxycholate [extracellular] → HCO3- [extracellular] + S-glutathionyl-ethacrynic acid [extracellular] + ursodeoxycholate [cytosol] | several | - | SLCO1A2 and SLCO1B3 | 11076394, 11076396, 14579113 Closed in the default model.
Ursodeoxycholic acid transport via bicarbonate countertransport | HCO3- [cytosol] + ursodeoxycholate [extracellular] → HCO3- [extracellular] + ursodeoxycholate [cytosol] | several | - | SLCO1B3 or SLCO1B1 or SLC51A or SLC51B | 25210150, 26579438 Closed in the default model.
Ursodeoxycholic acid transport via sodium cotransport | 2 Na+ [extracellular] + ursodeoxycholate [extracellular] → 2 Na+ [cytosol] + ursodeoxycholate [cytosol] | several | - | SLC10A1 or SLC10A2 | 25210150, 26579438 Closed in the default model.
MAR06080 | glutathionyl-leukotriene C4 [cytosol] + HCO3- [cytosol] + tauroursodeoxycholate [extracellular] → glutathionyl-leukotriene C4 [extracellular] + HCO3- [extracellular] + tauroursodeoxycholate [cytosol] | several | - | SLCO1A2 and SLCO1B3 | 11076394, 11076396, 14579113 Closed in the default model.
MAR06081 | HCO3- [cytosol] + S-glutathionyl-2-4-dinitrobenzene [cytosol] + tauroursodeoxycholate [extracellular] → HCO3- [extracellular] + S-glutathionyl-2-4-dinitrobenzene [extracellular] + tauroursodeoxycholate [cytosol] | several | - | SLCO1A2 and SLCO1B3 | 11076394, 11076396, 14579113 Closed in the default model.
MAR06082 | HCO3- [cytosol] + S-glutathionyl-ethacrynic acid [cytosol] + tauroursodeoxycholate [extracellular] → HCO3- [extracellular] + S-glutathionyl-ethacrynic acid [extracellular] + tauroursodeoxycholate [cytosol] | several | - | SLCO1A2 and SLCO1B3 | 11076394, 11076396, 14579113 Closed in the default model.
MAR06083 | glutathionyl-leukotriene C4 [cytosol] + glycoursodeoxycholate [extracellular] + HCO3- [cytosol] → glutathionyl-leukotriene C4 [extracellular] + glycoursodeoxycholate [cytosol] + HCO3- [extracellular] | several | - | SLCO1A2 and SLCO1B3 | 11076394, 11076396, 14579113 Closed in the default model.
MAR06084 | glycoursodeoxycholate [extracellular] + HCO3- [cytosol] + S-glutathionyl-2-4-dinitrobenzene [cytosol] → glycoursodeoxycholate [cytosol] + HCO3- [extracellular] + S-glutathionyl-2-4-dinitrobenzene [extracellular] | several | - | SLCO1A2 and SLCO1B3 | 11076394, 11076396, 14579113 Closed in the default model.
MAR06085 | glycoursodeoxycholate [extracellular] + HCO3- [cytosol] + S-glutathionyl-ethacrynic acid [cytosol] → glycoursodeoxycholate [cytosol] + HCO3- [extracellular] + S-glutathionyl-ethacrynic acid [extracellular] | several | - | SLCO1A2 and SLCO1B3 | 11076394, 11076396, 14579113 Closed in the default model.
MAR06087 | HCO3- [cytosol] + S-glutathionyl-2-4-dinitrobenzene [cytosol] + sulfoglycolithocholate [extracellular] → HCO3- [extracellular] + S-glutathionyl-2-4-dinitrobenzene [extracellular] + sulfoglycolithocholate [cytosol] | several | - | SLCO1A2 and SLCO1B3 | 11076394, 11076396, 14579113 Closed in the default model.
MAR06088 | HCO3- [cytosol] + S-glutathionyl-ethacrynic acid [cytosol] + sulfoglycolithocholate [extracellular] → HCO3- [extracellular] + S-glutathionyl-ethacrynic acid [extracellular] + sulfoglycolithocholate [cytosol] | several | - | SLCO1A2 and SLCO1B3 | 11076394, 11076396, 14579113 Closed in the default model.
MAR06089 | glutathionyl-leukotriene C4 [cytosol] + HCO3- [cytosol] + sulfotaurolithocholate [extracellular] → glutathionyl-leukotriene C4 [extracellular] + HCO3- [extracellular] + sulfotaurolithocholate [cytosol] | several | - | SLCO1A2 and SLCO1B3 | 11076394, 11076396, 14579113 Closed in the default model.
MAR06392 | ATP [cytosol] + H2O [cytosol] + sulfotaurolithocholate [cytosol] → ADP [cytosol] + H+ [cytosol] + Pi [cytosol] + sulfotaurolithocholate [extracellular] | several | - | ABCC1 | 17404808
MAR06090 | HCO3- [cytosol] + S-glutathionyl-2-4-dinitrobenzene [cytosol] + sulfotaurolithocholate [extracellular] → HCO3- [extracellular] + S-glutathionyl-2-4-dinitrobenzene [extracellular] + sulfotaurolithocholate [cytosol] | several | - | SLCO1A2 and SLCO1B3 | 11076394, 11076396, 14579113 Closed in the default model.
MAR06091 | HCO3- [cytosol] + S-glutathionyl-ethacrynic acid [cytosol] + sulfotaurolithocholate [extracellular] → HCO3- [extracellular] + S-glutathionyl-ethacrynic acid [extracellular] + sulfotaurolithocholate [cytosol] | several | - | SLCO1A2 and SLCO1B3 | 11076394, 11076396, 14579113 Closed in the default model.
MAR09621 | Na+ [extracellular] + sulfotaurolithocholate [extracellular] → Na+ [cytosol] + sulfotaurolithocholate [cytosol] | several | - | SLC10A6 | - Closed in the default model.
MAR06095 | bilirubin [extracellular] + GSH [cytosol] + HCO3- [cytosol] → bilirubin [cytosol] + GSH [extracellular] + HCO3- [extracellular] | several | - | SLCO1A2 and SLCO1B3 | 11076394, 11076396, 14579113 Closed in the default model.
MAR06096 | HCO3- [cytosol] + thyroxine [extracellular] → HCO3- [extracellular] + thyroxine [cytosol] | several | - | SLCO1A2 or SLCO4A1 or SLCO1B1 or SLCO1C1 | - Closed in the default model.
MAR06055 | thyroxine [cytosol] → thyroxine [extracellular] | several | - | SLCO4A1 or SLCO1B1 or SLCO1C1 or SLC16A2 or SLCO3A1 | 12883891, 12856180, 11023036, 1554704, 18021224, 4553030, 793184, 8725559, 8781017, 12739169 Closed in the default model.
MAR06111 | glutathionyl-leukotriene C4 [cytosol] + HCO3- [cytosol] + thyroxine [extracellular] → glutathionyl-leukotriene C4 [extracellular] + HCO3- [extracellular] + thyroxine [cytosol] | several | - | SLCO1A2 and SLCO1B3 | 14579113, 11076396 Closed in the default model.
MAR06112 | HCO3- [cytosol] + S-glutathionyl-2-4-dinitrobenzene [cytosol] + thyroxine [extracellular] → HCO3- [extracellular] + S-glutathionyl-2-4-dinitrobenzene [extracellular] + thyroxine [cytosol] | several | - | SLCO1A2 and SLCO1B3 | 14579113, 11076396 Closed in the default model.
MAR06113 | HCO3- [cytosol] + S-glutathionyl-ethacrynic acid [cytosol] + thyroxine [extracellular] → HCO3- [extracellular] + S-glutathionyl-ethacrynic acid [extracellular] + thyroxine [cytosol] | several | - | SLCO1A2 and SLCO1B3 | 14579113, 11076396 Closed in the default model.
MAR06098 | HCO3- [cytosol] + triiodothyronine [extracellular] → HCO3- [extracellular] + triiodothyronine [cytosol] | several | - | SLCO1A2 or SLCO4A1 or SLCO1B3 or SLCO1B1 or SLCO1C1 | - Closed in the default model.
MAR06056 | triiodothyronine [cytosol] → triiodothyronine [extracellular] | several | - | SLC16A2 | 12883891, 12856180, 11023036, 1554704, 18021224, 4553030, 793184, 8725559, 8781017, 12739169 Closed in the default model.
MAR06114 | glutathionyl-leukotriene C4 [cytosol] + HCO3- [cytosol] + triiodothyronine [extracellular] → glutathionyl-leukotriene C4 [extracellular] + HCO3- [extracellular] + triiodothyronine [cytosol] | several | - | SLCO1A2 and SLCO1B3 | 14579113, 11076396 Closed in the default model.
MAR06797 | triiodothyronine [cytosol] ⇌ triiodothyronine [endoplasmic reticulum] | several | - | - | -
MAR06115 | HCO3- [cytosol] + S-glutathionyl-2-4-dinitrobenzene [cytosol] + triiodothyronine [extracellular] → HCO3- [extracellular] + S-glutathionyl-2-4-dinitrobenzene [extracellular] + triiodothyronine [cytosol] | several | - | SLCO1A2 and SLCO1B3 | 14579113, 11076396 Closed in the default model.
MAR06116 | HCO3- [cytosol] + S-glutathionyl-ethacrynic acid [cytosol] + triiodothyronine [extracellular] → HCO3- [extracellular] + S-glutathionyl-ethacrynic acid [extracellular] + triiodothyronine [cytosol] | several | - | SLCO1A2 and SLCO1B3 | 14579113, 11076396 Closed in the default model.
MAR06100 | GSH [cytosol] + HCO3- [cytosol] + reverse triiodthyronine [extracellular] → GSH [extracellular] + HCO3- [extracellular] + reverse triiodthyronine [cytosol] | several | - | SLCO1A2 and SLCO1B3 | 11076394, 11076396, 14579113 Closed in the default model.
MAR06257 | reverse triiodthyronine [cytosol] → reverse triiodthyronine [extracellular] | several | - | SLCO4A1 or SLCO1B1 or SLCO1C1 | 12883891, 12856180, 11023036, 1554704, 18021224, 4553030, 793184, 8725559, 8781017, 12739169 Closed in the default model.
MAR06117 | glutathionyl-leukotriene C4 [cytosol] + HCO3- [cytosol] + reverse triiodthyronine [extracellular] → glutathionyl-leukotriene C4 [extracellular] + HCO3- [extracellular] + reverse triiodthyronine [cytosol] | several | - | SLCO1A2 and SLCO1B3 | 14579113, 11076396 Closed in the default model.
MAR06118 | HCO3- [cytosol] + reverse triiodthyronine [extracellular] + S-glutathionyl-2-4-dinitrobenzene [cytosol] → HCO3- [extracellular] + reverse triiodthyronine [cytosol] + S-glutathionyl-2-4-dinitrobenzene [extracellular] | several | - | SLCO1A2 and SLCO1B3 | 14579113, 11076396 Closed in the default model.
MAR06119 | HCO3- [cytosol] + reverse triiodthyronine [extracellular] + S-glutathionyl-ethacrynic acid [cytosol] → HCO3- [extracellular] + reverse triiodthyronine [cytosol] + S-glutathionyl-ethacrynic acid [extracellular] | several | - | SLCO1A2 and SLCO1B3 | 14579113, 11076396 Closed in the default model.
MAR06101 | HCO3- [cytosol] + prostaglandin E2 [extracellular] → HCO3- [extracellular] + prostaglandin E2 [cytosol] | several | - | SLCO1A2 or SLCO4A1 or SLCO2A1 or SLCO3A1 | - Closed in the default model.
MAR08935 | ATP [cytosol] + H2O [cytosol] + prostaglandin E2 [cytosol] → ADP [cytosol] + H+ [cytosol] + Pi [cytosol] + prostaglandin E2 [extracellular] | several | - | ABCC4 | -
MAR06102 | GSH [cytosol] + HCO3- [cytosol] + prostaglandin E2 [extracellular] → GSH [extracellular] + HCO3- [extracellular] + prostaglandin E2 [cytosol] | several | - | SLCO1A2 and SLCO1B3 | 11076394, 11076396, 14579113 Closed in the default model.
Transport of Prostaglandin E2, Endoplasmatic Reticulum | prostaglandin E2 [endoplasmic reticulum] ⇌ prostaglandin E2 [cytosol] | several | 6.2.1.2 | - | -
MAR06120 | glutathionyl-leukotriene C4 [cytosol] + HCO3- [cytosol] + prostaglandin E2 [extracellular] → glutathionyl-leukotriene C4 [extracellular] + HCO3- [extracellular] + prostaglandin E2 [cytosol] | several | - | SLCO1A2 and SLCO1B3 | 14579113, 11076396 Closed in the default model.
MAR06121 | HCO3- [cytosol] + prostaglandin E2 [extracellular] + S-glutathionyl-2-4-dinitrobenzene [cytosol] → HCO3- [extracellular] + prostaglandin E2 [cytosol] + S-glutathionyl-2-4-dinitrobenzene [extracellular] | several | - | SLCO1A2 and SLCO1B3 | 14579113, 11076396 Closed in the default model.
MAR06122 | HCO3- [cytosol] + prostaglandin E2 [extracellular] + S-glutathionyl-ethacrynic acid [cytosol] → HCO3- [extracellular] + prostaglandin E2 [cytosol] + S-glutathionyl-ethacrynic acid [extracellular] | several | - | SLCO1A2 and SLCO1B3 | 14579113, 11076396 Closed in the default model.
MAR06246 | prostaglandin E2 [extracellular] → prostaglandin E2 [cytosol] | several | - | SLC22A2 or SLC22A3 or SLCO2A1 or SLC22A1 or SLCO3A1 | 12883891, 12856180, 11023036, 1554704, 18021224, 4553030, 793184, 8725559, 8781017, 12739169 Closed in the default model.
MAR06103 | GSH [cytosol] + HCO3- [cytosol] + leukotriene C4 [extracellular] → GSH [extracellular] + HCO3- [extracellular] + leukotriene C4 [cytosol] | several | - | SLCO1B1 | 11076394, 11076396, 14579113 Closed in the default model.
MAR01082 | leukotriene C4 [cytosol] → leukotriene C4 [extracellular] | several | - | ABCC1 | 2753893, 10064732
MAR06126 | glutathionyl-leukotriene C4 [cytosol] + HCO3- [cytosol] + leukotriene C4 [extracellular] → glutathionyl-leukotriene C4 [extracellular] + HCO3- [extracellular] + leukotriene C4 [cytosol] | several | - | SLCO1B1 | 14579113, 11076396 Closed in the default model.
MAR06127 | HCO3- [cytosol] + leukotriene C4 [extracellular] + S-glutathionyl-2-4-dinitrobenzene [cytosol] → HCO3- [extracellular] + leukotriene C4 [cytosol] + S-glutathionyl-2-4-dinitrobenzene [extracellular] | several | - | SLCO1B1 | 14579113, 11076396 Closed in the default model.
MAR06128 | HCO3- [cytosol] + leukotriene C4 [extracellular] + S-glutathionyl-ethacrynic acid [cytosol] → HCO3- [extracellular] + leukotriene C4 [cytosol] + S-glutathionyl-ethacrynic acid [extracellular] | several | - | SLCO1B1 | 14579113, 11076396 Closed in the default model.
MAR08551 | HCO3- [cytosol] + leukotriene C4 [extracellular] → HCO3- [extracellular] + leukotriene C4 [cytosol] | several | - | SLCO1B3 or SLCO1B1 | - Closed in the default model.
Leukotriene Transport by ABCa8 | ATP [cytosol] + H2O [cytosol] + leukotriene C4 [extracellular] → ADP [cytosol] + H+ [cytosol] + leukotriene C4 [cytosol] + Pi [cytosol] | several | - | ABCA8 | - Closed in the default model.
MAR06241 | noradrenaline [cytosol] → noradrenaline [extracellular] | several | - | SLC22A2 or SLC22A3 or SLC29A4 or SLC22A1 | 12883891 Closed in the default model.
MAR06242 | 2 Na+ [extracellular] + noradrenaline [extracellular] → 2 Na+ [cytosol] + noradrenaline [cytosol] | several | - | SLC6A2 or SLC6A3 | - Closed in the default model.
MAR07637 | 2 ATP [cytosol] + 2 H2O [cytosol] + 3 noradrenaline [cytosol] → 2 ADP [cytosol] + 2 H+ [cytosol] + 3 noradrenaline [extracellular] + 2 Pi [cytosol] | several | - | SLC18A1 or SLC18A2 | -
MAR09615 | Na+ [extracellular] + noradrenaline [extracellular] → Na+ [cytosol] + noradrenaline [cytosol] | several | - | SLC6A2 or SLC6A3 | - Closed in the default model.
Secretion of Noradrenaline  via Secretory Vesicle (ATP Driven) | ATP [cytosol] + H2O [cytosol] + noradrenaline [cytosol] → ADP [cytosol] + H+ [cytosol] + noradrenaline [extracellular] + Pi [cytosol] | several | 2.7.7.18 | SLC18A1 or SLC18A2 | 12827358, 15383652
Resistance-Nodulation-Cell Division (Rnd) Tcdb:2.A.60.1.5 | HCO3- [cytosol] + S-glutathionyl-ethacrynic acid [cytosol] + 10-HETE [extracellular] → 10-HETE [cytosol] + HCO3- [extracellular] + S-glutathionyl-ethacrynic acid [extracellular] | several | - | SLCO1B1 | 11076396, 14579113 Closed in the default model.
Organic Anion Transporter 5 Utilized Transport | 10-HETE [extracellular] → 10-HETE [cytosol] | several | - | SLC22A10 | 11023036, 12739169, 12856180, 12883891, 1554704, 18021224, 4553030, 793184, 8725559, 8781017 Closed in the default model.
MAR06274 | prostaglandin I2 [cytosol] ⇌ prostaglandin I2 [extracellular] | several | - | SLC22A10 | 12883891, 12856180, 11023036, 1554704, 18021224, 4553030, 793184, 8725559, 8781017, 12739169
MAR06211 | glutathionyl-leukotriene C4 [cytosol] + HCO3- [cytosol] + prostaglandin I2 [extracellular] → glutathionyl-leukotriene C4 [extracellular] + HCO3- [extracellular] + prostaglandin I2 [cytosol] | several | - | SLCO1B1 | 14579113, 11076396 Closed in the default model.
MAR01309 | prostaglandin I2 [cytosol] → prostaglandin I2 [endoplasmic reticulum] | several | - | - | - Closed in the default model.
Formation of Prostaglandin I2 | prostaglandin I2 → 15-Keto-Prostaglandin F2A | cytosol | - | - | 21962087 Closed in the default model.
Transport of 15-Keto-Prostaglandin F2A, Lactate Antiport | L-lactate [extracellular] + 15-Keto-Prostaglandin F2A [cytosol] ⇌ L-lactate [cytosol] + 15-Keto-Prostaglandin F2A [extracellular] | several | 3.1.1.4 | - | 11997326
MAR06018 | L-lactate [cytosol] + pyruvate [extracellular] ⇌ L-lactate [extracellular] + pyruvate [cytosol] | several | - | SLC16A8 or SLC16A6 or SLC16A7 or SLC16A3 or SLC16A1 or SLC16A4 or SLC16A5 | 12739169
MAR05998 | H+ [extracellular] + L-lactate [extracellular] → H+ [cytosol] + L-lactate [cytosol] | several | - | SLC16A8 or SLC16A6 or SLC16A7 or SLC16A3 or SLC16A1 or SLC16A4 or SLC16A5 | 12739169, 18305372 Closed in the default model.
MAR06038 | formate [extracellular] + L-lactate [cytosol] → formate [cytosol] + L-lactate [extracellular] | several | - | SLC16A8 or SLC16A6 or SLC16A7 or SLC16A3 or SLC16A1 or SLC16A4 or SLC16A5 | 12739169 Closed in the default model.
MAR06016 | formate [cytosol] + pyruvate [extracellular] → formate [extracellular] + pyruvate [cytosol] | several | - | SLC16A8 or SLC16A6 or SLC16A7 or SLC16A3 or SLC16A1 or SLC16A4 or SLC16A5 | 12739169 Closed in the default model.
MAR06009 | 2-hydroxybutyrate [cytosol] + formate [extracellular] → 2-hydroxybutyrate [extracellular] + formate [cytosol] | several | - | SLC16A8 or SLC16A6 or SLC16A7 or SLC16A3 or SLC16A1 or SLC16A4 or SLC16A5 | 12739169 Closed in the default model.
MAR06037 | formate [cytosol] + propanoate [extracellular] ⇌ formate [extracellular] + propanoate [cytosol] | several | - | SLC16A8 or SLC16A6 or SLC16A7 or SLC16A3 or SLC16A1 or SLC16A4 or SLC16A5 | 12739169
MAR06040 | formate [cytosol] + retinoate [extracellular] ⇌ formate [extracellular] + retinoate [cytosol] | several | - | SLC16A8 or SLC16A6 or SLC16A7 or SLC16A3 or SLC16A1 or SLC16A4 or SLC16A5 | 12739169
MAR06041 | (R)-3-hydroxybutanoate [cytosol] + formate [extracellular] → (R)-3-hydroxybutanoate [extracellular] + formate [cytosol] | several | - | SLC16A8 or SLC16A6 or SLC16A7 or SLC16A3 or SLC16A1 or SLC16A4 or SLC16A5 | 12739169 Closed in the default model.
MAR06529 | chloride [extracellular] + 2 formate [cytosol] → chloride [cytosol] + 2 formate [extracellular] | several | - | SLC26A4 | - Closed in the default model.
MAR08670 | 2 chloride [extracellular] + formate [cytosol] → 2 chloride [cytosol] + formate [extracellular] | several | - | SLC26A6 | -
MAR04944 | formate [cytosol] ⇌ formate [mitochondria] | several | - | SLC19A1 | 11300510, 16171773, 18288723, 3768436, 911815
MAR08871 | formate [cytosol] ⇌ formate [nucleus] | several | - | - | -
MAR04942 | formate [cytosol] ⇌ formate [endoplasmic reticulum] | several | - | SLC19A1 | 11300510, 16171773, 18288723, 3768436, 911815
MAR06051 | butyrate [cytosol] + retinoate [extracellular] ⇌ butyrate [extracellular] + retinoate [cytosol] | several | - | SLC16A8 or SLC16A6 or SLC16A7 or SLC16A3 or SLC16A1 or SLC16A4 or SLC16A5 | 12739169
MAR06048 | butyrate [extracellular] + L-lactate [cytosol] → butyrate [cytosol] + L-lactate [extracellular] | several | - | SLC16A8 or SLC16A6 or SLC16A7 or SLC16A3 or SLC16A1 or SLC16A4 or SLC16A5 | 12739169 Closed in the default model.
Butyrate Mitochondrial Transport via Proton Symport, Reversible | butyrate [cytosol] + H+ [cytosol] → H+ [mitochondria] + butyrate [mitochondria] | several | - | SLC16A1 | - Closed in the default model.
MAR06011 | 2-hydroxybutyrate [cytosol] + L-lactate [extracellular] → 2-hydroxybutyrate [extracellular] + L-lactate [cytosol] | several | - | SLC16A8 or SLC16A6 or SLC16A7 or SLC16A3 or SLC16A1 or SLC16A4 or SLC16A5 | 12739169 Closed in the default model.
MAR06042 | L-lactate [cytosol] + propanoate [extracellular] → L-lactate [extracellular] + propanoate [cytosol] | several | - | SLC16A8 or SLC16A6 or SLC16A7 or SLC16A3 or SLC16A1 or SLC16A4 or SLC16A5 | 12739169 Closed in the default model.
MAR06050 | (R)-3-hydroxybutanoate [cytosol] + L-lactate [extracellular] → (R)-3-hydroxybutanoate [extracellular] + L-lactate [cytosol] | several | - | SLC16A8 or SLC16A6 or SLC16A7 or SLC16A3 or SLC16A1 or SLC16A4 or SLC16A5 | 12739169 Closed in the default model.
MAR06049 | L-lactate [cytosol] + retinoate [extracellular] → L-lactate [extracellular] + retinoate [cytosol] | several | - | SLC16A8 or SLC16A6 or SLC16A7 or SLC16A3 or SLC16A1 or SLC16A4 or SLC16A5 | 12739169 Closed in the default model.
MAR08515 | L-lactate [extracellular] + Na+ [extracellular] → L-lactate [cytosol] + Na+ [cytosol] | several | - | SLC5A8 | - Closed in the default model.
MAR09622 | L-lactate [cytosol] + urate [extracellular] → L-lactate [extracellular] + urate [cytosol] | several | - | SLC22A12 | - Closed in the default model.
Transport of Prostaglandin A2, Lactate Antiport | L-lactate [extracellular] + prostaglandin A2 [cytosol] → L-lactate [cytosol] + prostaglandin A2 [extracellular] | several | - | - | 11997326 Closed in the default model.
MAR05411 | H+ [cytosol] + L-lactate [cytosol] ⇌ H+ [mitochondria] + L-lactate [mitochondria] | several | - | SLC16A1 | 12811560, 18305372
MAR03007 | H+ [cytosol] + L-lactate [cytosol] → H+ [peroxisome] + L-lactate [peroxisome] | several | - | SLC16A1 | 12739169, 18305372 Closed in the default model.
Lactate Transport | L-lactate [peroxisome] → L-lactate [cytosol] | several | - | - | 17173541
Transport of L-Lactate via Diffusion, Mitochondrial | L-lactate [cytosol] → L-lactate [mitochondria] | several | 2.3.1.21 | AQP9 | 12096044, 16126913, 9733774 Closed in the default model.
Transport of Prostaglandin J2, Lactate Antiport | L-lactate [extracellular] + prostaglandin J2 [cytosol] ⇌ L-lactate [cytosol] + prostaglandin J2 [extracellular] | several | - | - | 11997326
Transport of 6-Oxo-Prostaglandin F1Alpha, Lactate Antiport | 6-oxo-prostaglandin F1alpha [cytosol] + L-lactate [extracellular] ⇌ L-lactate [cytosol] + 6-oxo-prostaglandin F1alpha [extracellular] | several | - | - | 11997326
Transport of 15-Deoxy-Pgd2, Antiport with Lactate | 15-deoxy-PGD2 [cytosol] + L-lactate [extracellular] ⇌ L-lactate [cytosol] + 15-deoxy-PGD2 [extracellular] | several | - | - | 11997326
MAR06166 | glutathionyl-leukotriene C4 [cytosol] + HCO3- [cytosol] + prostaglandin A2 [extracellular] → glutathionyl-leukotriene C4 [extracellular] + HCO3- [extracellular] + prostaglandin A2 [cytosol] | several | - | SLCO1B1 | 14579113, 11076396 Closed in the default model.
MAR06260 | prostaglandin A2 [cytosol] → prostaglandin A2 [extracellular] | several | - | - | 12883891, 12856180, 11023036, 1554704, 18021224, 4553030, 793184, 8725559, 8781017, 12739169 Closed in the default model.
MAR06167 | HCO3- [cytosol] + prostaglandin A2 [extracellular] + S-glutathionyl-2-4-dinitrobenzene [cytosol] → HCO3- [extracellular] + prostaglandin A2 [cytosol] + S-glutathionyl-2-4-dinitrobenzene [extracellular] | several | - | SLCO1B1 | 14579113, 11076396 Closed in the default model.
MAR06168 | HCO3- [cytosol] + prostaglandin A2 [extracellular] + S-glutathionyl-ethacrynic acid [cytosol] → HCO3- [extracellular] + prostaglandin A2 [cytosol] + S-glutathionyl-ethacrynic acid [extracellular] | several | - | SLCO1B1 | 14579113, 11076396 Closed in the default model.
Transport of Prostaglandin E3, Lactate Antiport | L-lactate [extracellular] + prostaglandin E3 [cytosol] → L-lactate [cytosol] + prostaglandin E3 [extracellular] | several | - | - | 11997326 Closed in the default model.
MAR06193 | glutathionyl-leukotriene C4 [cytosol] + HCO3- [cytosol] + prostaglandin E3 [extracellular] → glutathionyl-leukotriene C4 [extracellular] + HCO3- [extracellular] + prostaglandin E3 [cytosol] | several | - | SLCO1B1 | 14579113, 11076396 Closed in the default model.
MAR06269 | prostaglandin E3 [cytosol] → prostaglandin E3 [extracellular] | several | - | - | 12883891, 12856180, 11023036, 1554704, 18021224, 4553030, 793184, 8725559, 8781017, 12739169 Closed in the default model.
MAR06194 | HCO3- [cytosol] + prostaglandin E3 [extracellular] + S-glutathionyl-2-4-dinitrobenzene [cytosol] → HCO3- [extracellular] + prostaglandin E3 [cytosol] + S-glutathionyl-2-4-dinitrobenzene [extracellular] | several | - | SLCO1B1 | 14579113, 11076396 Closed in the default model.
Transport of Prostaglandin E3, Intracellular | prostaglandin E3 [nucleus] ⇌ prostaglandin E3 [cytosol] | several | - | - | -
MAR06195 | HCO3- [cytosol] + prostaglandin E3 [extracellular] + S-glutathionyl-ethacrynic acid [cytosol] → HCO3- [extracellular] + prostaglandin E3 [cytosol] + S-glutathionyl-ethacrynic acid [extracellular] | several | - | SLCO1B1 | 14579113, 11076396 Closed in the default model.
MAR05446 | ATP [cytosol] + H2O [cytosol] + urate [cytosol] → ADP [cytosol] + H+ [cytosol] + Pi [cytosol] + urate [extracellular] | several | - | ABCC4 | 16586096
MAR09198 | urate [extracellular] → urate [cytosol] | several | - | SLC2A9 | -
MAR08721 | retinoate [cytosol] → retinoate [extracellular] | several | - | - | - Closed in the default model.
MAR06020 | pyruvate [cytosol] + retinoate [extracellular] → pyruvate [extracellular] + retinoate [cytosol] | several | - | SLC16A8 or SLC16A6 or SLC16A7 or SLC16A3 or SLC16A1 or SLC16A4 or SLC16A5 | 12739169 Closed in the default model.
MAR04928 | H+ [extracellular] + pyruvate [extracellular] → H+ [cytosol] + pyruvate [cytosol] | several | - | SLC16A8 or SLC16A6 or SLC16A7 or SLC16A3 or SLC16A1 or SLC16A4 or SLC16A5 | 12739169, 18305372 Closed in the default model.
MAR04926 | H+ [cytosol] + pyruvate [cytosol] → H+ [mitochondria] + pyruvate [mitochondria] | several | - | MPC1 or MPC2 or MPC1L | 12739169, 18305372
MAR05426 | acetoacetate [cytosol] + pyruvate [mitochondria] → acetoacetate [mitochondria] + pyruvate [cytosol] | several | - | - | - Closed in the default model.
MAR04930 | H+ [cytosol] + pyruvate [cytosol] ⇌ H+ [peroxisome] + pyruvate [peroxisome] | several | - | SLC16A8 or SLC16A6 or SLC16A7 or SLC16A3 or SLC16A1 or SLC16A4 or SLC16A5 | 12739169, 18305372
MAR06007 | 2-hydroxybutyrate [cytosol] + pyruvate [extracellular] → 2-hydroxybutyrate [extracellular] + pyruvate [cytosol] | several | - | SLC16A8 or SLC16A6 or SLC16A7 or SLC16A3 or SLC16A1 or SLC16A4 or SLC16A5 | 12739169 Closed in the default model.
MAR06017 | propanoate [cytosol] + pyruvate [extracellular] → propanoate [extracellular] + pyruvate [cytosol] | several | - | SLC16A8 or SLC16A6 or SLC16A7 or SLC16A3 or SLC16A1 or SLC16A4 or SLC16A5 | 12739169 Closed in the default model.
MAR06010 | 2-hydroxybutyrate [cytosol] + propanoate [extracellular] → 2-hydroxybutyrate [extracellular] + propanoate [cytosol] | several | - | SLC16A8 or SLC16A6 or SLC16A7 or SLC16A3 or SLC16A1 or SLC16A4 or SLC16A5 | 12739169 Closed in the default model.
MAR06044 | propanoate [cytosol] + retinoate [extracellular] → propanoate [extracellular] + retinoate [cytosol] | several | - | SLC16A8 or SLC16A6 or SLC16A7 or SLC16A3 or SLC16A1 or SLC16A4 or SLC16A5 | 12739169 Closed in the default model.
MAR06045 | (R)-3-hydroxybutanoate [cytosol] + propanoate [extracellular] → (R)-3-hydroxybutanoate [extracellular] + propanoate [cytosol] | several | - | SLC16A8 or SLC16A6 or SLC16A7 or SLC16A3 or SLC16A1 or SLC16A4 or SLC16A5 | 12739169 Closed in the default model.
Propionate Transport, Diffusion | propanoate [cytosol] → propanoate [mitochondria] | several | - | - | 8135845 Closed in the default model.
Propionate Transport, Diffusion | propanoate [extracellular] → propanoate [cytosol] | several | - | - | 8135845 Closed in the default model.
Propionate Transport by Smct1 | Na+ [extracellular] + propanoate [extracellular] → Na+ [cytosol] + propanoate [cytosol] | several | - | SLC5A8 | - Closed in the default model.
MAR08722 | retinoate [cytosol] → retinoate [endoplasmic reticulum] | several | - | - | -
Pyruvate Transport by Smct1 | Na+ [extracellular] + pyruvate [extracellular] → Na+ [cytosol] + pyruvate [cytosol] | several | - | SLC5A8 | - Closed in the default model.
MAR06035 | acetate [cytosol] + retinoate [extracellular] → acetate [extracellular] + retinoate [cytosol] | several | - | SLC16A8 or SLC16A6 or SLC16A7 or SLC16A3 or SLC16A1 or SLC16A4 or SLC16A5 | 12739169 Closed in the default model.
MAR06053 | (R)-3-hydroxybutanoate [cytosol] + retinoate [extracellular] → (R)-3-hydroxybutanoate [extracellular] + retinoate [cytosol] | several | - | SLC16A8 or SLC16A6 or SLC16A7 or SLC16A3 or SLC16A1 or SLC16A4 or SLC16A5 | 12739169 Closed in the default model.
MAR06052 | (R)-3-hydroxybutanoate [cytosol] + butyrate [extracellular] → (R)-3-hydroxybutanoate [extracellular] + butyrate [cytosol] | several | - | SLC16A8 or SLC16A6 or SLC16A7 or SLC16A3 or SLC16A1 or SLC16A4 or SLC16A5 | 12739169 Closed in the default model.
Butyrate Transport by Smct1 | butyrate [extracellular] + Na+ [extracellular] → butyrate [cytosol] + Na+ [cytosol] | several | - | SLC5A8 | - Closed in the default model.
Butyrate Transport via Proton Symport, Reversible | butyrate [extracellular] + H+ [extracellular] → butyrate [cytosol] + H+ [cytosol] | several | - | SLC16A1 | 10510291, 11827462, 12739169, 7835905, 8476015, 9508842, 9649795, 9824713 Closed in the default model.
MAR06212 | HCO3- [cytosol] + prostaglandin I2 [extracellular] + S-glutathionyl-2-4-dinitrobenzene [cytosol] → HCO3- [extracellular] + prostaglandin I2 [cytosol] + S-glutathionyl-2-4-dinitrobenzene [extracellular] | several | - | SLCO1B1 | 14579113, 11076396 Closed in the default model.
MAR06213 | HCO3- [cytosol] + prostaglandin I2 [extracellular] + S-glutathionyl-ethacrynic acid [cytosol] → HCO3- [extracellular] + prostaglandin I2 [cytosol] + S-glutathionyl-ethacrynic acid [extracellular] | several | - | SLCO1B1 | 14579113, 11076396 Closed in the default model.
MAR08937 | HCO3- [cytosol] + prostaglandin I2 [extracellular] → HCO3- [extracellular] + prostaglandin I2 [cytosol] | several | - | - | - Closed in the default model.
MAR06273 | prostaglandin H2 [cytosol] → prostaglandin H2 [extracellular] | several | - | SLC22A10 | 12883891, 12856180, 11023036, 1554704, 18021224, 4553030, 793184, 8725559, 8781017, 12739169 Closed in the default model.
MAR06208 | glutathionyl-leukotriene C4 [cytosol] + HCO3- [cytosol] + prostaglandin H2 [extracellular] → glutathionyl-leukotriene C4 [extracellular] + HCO3- [extracellular] + prostaglandin H2 [cytosol] | several | - | SLCO1B1 | 14579113, 11076396 Closed in the default model.
MAR01311 | prostaglandin H2 [cytosol] → prostaglandin H2 [endoplasmic reticulum] | several | - | - | - Closed in the default model.
MAR06209 | HCO3- [cytosol] + prostaglandin H2 [extracellular] + S-glutathionyl-2-4-dinitrobenzene [cytosol] → HCO3- [extracellular] + prostaglandin H2 [cytosol] + S-glutathionyl-2-4-dinitrobenzene [extracellular] | several | - | SLCO1B1 | 14579113, 11076396 Closed in the default model.
MAR06210 | HCO3- [cytosol] + prostaglandin H2 [extracellular] + S-glutathionyl-ethacrynic acid [cytosol] → HCO3- [extracellular] + prostaglandin H2 [cytosol] + S-glutathionyl-ethacrynic acid [extracellular] | several | - | SLCO1B1 | 14579113, 11076396 Closed in the default model.
MAR08936 | HCO3- [cytosol] + prostaglandin H2 [extracellular] → HCO3- [extracellular] + prostaglandin H2 [cytosol] | several | - | SLCO2A1 | -
MAR06272 | prostaglandin G2 [cytosol] → prostaglandin G2 [extracellular] | several | - | SLC22A10 | 12883891, 12856180, 11023036, 1554704, 18021224, 4553030, 793184, 8725559, 8781017, 12739169 Closed in the default model.
MAR06205 | glutathionyl-leukotriene C4 [cytosol] + HCO3- [cytosol] + prostaglandin G2 [extracellular] → glutathionyl-leukotriene C4 [extracellular] + HCO3- [extracellular] + prostaglandin G2 [cytosol] | several | - | SLCO1B1 | 14579113, 11076396 Closed in the default model.
MAR01306 | prostaglandin G2 [cytosol] → prostaglandin G2 [endoplasmic reticulum] | several | - | - | - Closed in the default model.
MAR06206 | HCO3- [cytosol] + prostaglandin G2 [extracellular] + S-glutathionyl-2-4-dinitrobenzene [cytosol] → HCO3- [extracellular] + prostaglandin G2 [cytosol] + S-glutathionyl-2-4-dinitrobenzene [extracellular] | several | - | SLCO1B1 | 14579113, 11076396 Closed in the default model.
MAR06271 | prostaglandin F2beta [cytosol] → prostaglandin F2beta [extracellular] | several | - | SLC22A10 | 12883891, 12856180, 11023036, 1554704, 18021224, 4553030, 793184, 8725559, 8781017, 12739169 Closed in the default model.
MAR06202 | glutathionyl-leukotriene C4 [cytosol] + HCO3- [cytosol] + prostaglandin F2beta [extracellular] → glutathionyl-leukotriene C4 [extracellular] + HCO3- [extracellular] + prostaglandin F2beta [cytosol] | several | - | SLCO1B1 | 14579113, 11076396 Closed in the default model.
MAR06203 | HCO3- [cytosol] + prostaglandin F2beta [extracellular] + S-glutathionyl-2-4-dinitrobenzene [cytosol] → HCO3- [extracellular] + prostaglandin F2beta [cytosol] + S-glutathionyl-2-4-dinitrobenzene [extracellular] | several | - | SLCO1B1 | 14579113, 11076396 Closed in the default model.
MAR06270 | prostaglandin F1alpha [cytosol] → prostaglandin F1alpha [extracellular] | several | - | SLC22A10 | 12883891, 12856180, 11023036, 1554704, 18021224, 4553030, 793184, 8725559, 8781017, 12739169 Closed in the default model.
MAR06196 | glutathionyl-leukotriene C4 [cytosol] + HCO3- [cytosol] + prostaglandin F1alpha [extracellular] → glutathionyl-leukotriene C4 [extracellular] + HCO3- [extracellular] + prostaglandin F1alpha [cytosol] | several | - | SLCO1B1 | 14579113, 11076396 Closed in the default model.
MAR06197 | HCO3- [cytosol] + prostaglandin F1alpha [extracellular] + S-glutathionyl-2-4-dinitrobenzene [cytosol] → HCO3- [extracellular] + prostaglandin F1alpha [cytosol] + S-glutathionyl-2-4-dinitrobenzene [extracellular] | several | - | SLCO1B1 | 14579113, 11076396 Closed in the default model.
MAR08934 | ATP [cytosol] + H2O [cytosol] + prostaglandin E1 [cytosol] → ADP [cytosol] + H+ [cytosol] + Pi [cytosol] + prostaglandin E1 [extracellular] | several | - | ABCC4 | -
MAR06190 | glutathionyl-leukotriene C4 [cytosol] + HCO3- [cytosol] + prostaglandin E1 [extracellular] → glutathionyl-leukotriene C4 [extracellular] + HCO3- [extracellular] + prostaglandin E1 [cytosol] | several | - | SLCO1B1 | 14579113, 11076396 Closed in the default model.
MAR06191 | HCO3- [cytosol] + prostaglandin E1 [extracellular] + S-glutathionyl-2-4-dinitrobenzene [cytosol] → HCO3- [extracellular] + prostaglandin E1 [cytosol] + S-glutathionyl-2-4-dinitrobenzene [extracellular] | several | - | SLCO1B1 | 14579113, 11076396 Closed in the default model.
MAR06192 | HCO3- [cytosol] + prostaglandin E1 [extracellular] + S-glutathionyl-ethacrynic acid [cytosol] → HCO3- [extracellular] + prostaglandin E1 [cytosol] + S-glutathionyl-ethacrynic acid [extracellular] | several | - | SLCO1B1 | 14579113, 11076396 Closed in the default model.
MAR06268 | prostaglandin E1 [extracellular] → prostaglandin E1 [cytosol] | several | - | SLCO2A1 or SLCO3A1 | 12883891, 12856180, 11023036, 1554704, 18021224, 4553030, 793184, 8725559, 8781017, 12739169
MAR08933 | HCO3- [cytosol] + prostaglandin E1 [extracellular] → HCO3- [extracellular] + prostaglandin E1 [cytosol] | several | - | SLCO2A1 | -
MAR06267 | prostaglandin D3 [cytosol] → prostaglandin D3 [extracellular] | several | - | SLC22A10 | 12883891, 12856180, 11023036, 1554704, 18021224, 4553030, 793184, 8725559, 8781017, 12739169 Closed in the default model.
MAR06187 | glutathionyl-leukotriene C4 [cytosol] + HCO3- [cytosol] + prostaglandin D3 [extracellular] → glutathionyl-leukotriene C4 [extracellular] + HCO3- [extracellular] + prostaglandin D3 [cytosol] | several | - | SLCO1B1 | 14579113, 11076396 Closed in the default model.
MAR06188 | HCO3- [cytosol] + prostaglandin D3 [extracellular] + S-glutathionyl-2-4-dinitrobenzene [cytosol] → HCO3- [extracellular] + prostaglandin D3 [cytosol] + S-glutathionyl-2-4-dinitrobenzene [extracellular] | several | - | SLCO1B1 | 14579113, 11076396 Closed in the default model.
MAR01331 | prostaglandin D2 [cytosol] ⇌ prostaglandin D2 [endoplasmic reticulum] | several | - | - | -
MAR06265 | prostaglandin D1 [cytosol] → prostaglandin D1 [extracellular] | several | - | SLC22A10 | 12883891, 12856180, 11023036, 1554704, 18021224, 4553030, 793184, 8725559, 8781017, 12739169 Closed in the default model.
MAR06181 | glutathionyl-leukotriene C4 [cytosol] + HCO3- [cytosol] + prostaglandin D1 [extracellular] → glutathionyl-leukotriene C4 [extracellular] + HCO3- [extracellular] + prostaglandin D1 [cytosol] | several | - | SLCO1B1 | 14579113, 11076396 Closed in the default model.
MAR06182 | HCO3- [cytosol] + prostaglandin D1 [extracellular] + S-glutathionyl-2-4-dinitrobenzene [cytosol] → HCO3- [extracellular] + prostaglandin D1 [cytosol] + S-glutathionyl-2-4-dinitrobenzene [extracellular] | several | - | SLCO1B1 | 14579113, 11076396 Closed in the default model.
MAR06264 | prostaglandin C2 [cytosol] → prostaglandin C2 [extracellular] | several | - | SLC22A10 | 12883891, 12856180, 11023036, 1554704, 18021224, 4553030, 793184, 8725559, 8781017, 12739169 Closed in the default model.
MAR06178 | glutathionyl-leukotriene C4 [cytosol] + HCO3- [cytosol] + prostaglandin C2 [extracellular] → glutathionyl-leukotriene C4 [extracellular] + HCO3- [extracellular] + prostaglandin C2 [cytosol] | several | - | SLCO1B1 | 14579113, 11076396 Closed in the default model.